Path2Models BMID000000142672: Reactions with no subsystem
Organism: Sinorhizobium meliloti Rm41
23 reactions and 66 genes.

reaction | equation | compartment | EC | gene rule | PMID
MNXR56677_i: succinate:acceptor oxidoreductase | AH2 + fumarate(2-) ⇌ succinate(2-) + an oxidized electron acceptor | intracellular | 1.3.99.1 | BN406_02925 or BN406_02926 or BN406_02927 or BN406_02928 | -
MNXR15807_i: O3-acetyl-L-serine:thiosulfate 2-amino-2-carboxyethyltransferase (reducing, L-cysteine-forming) | H(+) + thioredoxin + trioxidosulfanidosulfate(1-) + O-acetyl-L-serine zwitterion ⇌ thioredoxin disulfide + acetate + L-cysteine zwitterion + HSO(3)(-) | intracellular | 2.5.1.47, 2.5.1.49, 4.2.99.8 | BN406_01356 or BN406_03471 or BN406_00984 | -
MNXR1171_i: citrate oxaloacetate-lyase (forming acetate from the pro-S carboxymethyl group of citrate) | citrate ⇌ acetate + oxaloacetate | intracellular | 4.1.3.6 | BN406_02975 or BN406_01240 | -
MNXR15207_i: 2-Propyn-1-al:NAD+ oxidoreductase | H2O + prop-2-ynal + NAD(+) ⇌ 2 H(+) + NADH(2-) + propynoate | intracellular | 1.2.1.3 | BN406_03086 or BN406_03966 or BN406_04757 | -
MNXR4132_i: pyruvate:NAD+ 2-oxidoreductase (CoA-acetylating) | CoA + pyruvate + NAD(+) ⇌ NADH(2-) + CO(2) + acetyl-CoA(4-) | intracellular | 1.2.1.-, 1.2.1.51, 1.2.4.1, 1.8.1.4, 2.3.1.12 | BN406_01178 or BN406_01179 or BN406_01180 or BN406_01183 or BN406_02792 or BN406_02904 or BN406_06651 or BN406_06652 or BN406_06654 or BN406_06764 or BN406_06765 or BN406_06766 or BN406_06773 | -
MNXR48676_i: Acetyl-CoA:carbon-dioxide ligase (ADP-forming) | acetyl-CoA(4-) + Carboxybiotin-carboxyl-carrier protein ⇌ malonyl-CoA(5-) + Holo-[carboxylase] | intracellular | 6.4.1.2 | BN406_01052 or BN406_01053 or BN406_02540 or BN406_03165 or BN406_06793 | -
MNXR48675_i: biotin-carboxyl-carrier-protein:carbon-dioxide ligase (ADP-forming) | ATP + bicarbonate + Holo-[carboxylase] ⇌ Carboxybiotin-carboxyl-carrier protein + ADP + phosphate | intracellular | 6.3.4.14 | BN406_01052 or BN406_06793 or BN406_01053 or BN406_02540 or BN406_03165 | -
R10219_i: Tetrahydrosarcinapterin + Acetyl-CoA <=> 5-Methyl-H4SPT + CoA + CO | 5,6,7,8-tetrahydrosarcinapterin + acetyl-CoA(4-) ⇌ 5-methyltetrahydrosarcinapterin(4-) + CoA + carbon monoxide(1+) | intracellular | 2.3.1.- | BN406_02846 or BN406_02848 or BN406_04918 or BN406_06527 or BN406_06528 | -
MNXR48459_i: 3-methyl-2-oxobutanoate:[dihydrolipoyllysine-residue (2-methylpropanoyl)transferase] lipoyllysine 2-oxidoreductase (decarboxylating, acceptor-2-methylpropanoylating) | H(+) + 3-methyl-2-oxobutanoate + Enzyme N6-(lipoyl)lysine ⇌ CO(2) + [Dihydrolipoyllysine-residue (2-methylpropanoyl)transferase] S-(2-methylpropanoyl)dihydrolipoyllysine | intracellular | 1.2.4.4 | BN406_02789 or BN406_02790 or BN406_05113 | -
MNXR48658_i: (S)-3-Methyl-2-oxopentanoate:[dihydrolipoyllysine-residue (2-methylpropanoyl)transferase] lipoyllysine 2-oxidoreductase (decarboxylating, acceptor-2-methylpropanoylating) | H(+) + (S)-3-methyl-2-oxovalerate + Enzyme N6-(lipoyl)lysine ⇌ CO(2) + [Dihydrolipoyllysine-residue (2-methylpropanoyl)transferase] S-(2-methylbutanoyl)dihydrolipoyllysine | intracellular | 1.2.4.4 | BN406_02789 or BN406_02790 or BN406_05113 | -
MNXR48460_i: 4-methyl-2-oxopentanoate:[dihydrolipoyllysine-residue (2-methylpropanoyl)transferase] lipoyllysine 2-oxidoreductase (decarboxylating, acceptor-2-methylpropanoylating) | H(+) + 4-methyl-2-oxopentanoate + Enzyme N6-(lipoyl)lysine ⇌ CO(2) + [Dihydrolipoyllysine-residue (2-methylpropanoyl)transferase] S-(3-methylbutanoyl)dihydrolipoyllysine | intracellular | 1.2.4.4 | BN406_02789 or BN406_02790 or BN406_05113 | -
MNXR595_i: 2-Oxoglutarate dehydrogenase complex | CoA + 2-oxoglutarate + NAD(+) ⇌ NADH(2-) + CO(2) + succinyl-CoA(5-) | intracellular | 1.2.1.52, 1.2.4.2, 1.8.1.4, 2.3.1.61 | BN406_01183 or BN406_02792 or BN406_02904 or BN406_02908 or BN406_02909 or BN406_05114 or BN406_06654 | -
MNXR48458_i: 2-oxoglutarate:[dihydrolipoyllysine-residue succinyltransferase]-lipoyllysine 2-oxidoreductase (decarboxylating, acceptor-succinylating) | 2 H(+) + 2-oxoglutarate + Enzyme N6-(lipoyl)lysine ⇌ CO(2) + [Dihydrolipoyllysine-residue succinyltransferase] S-succinyldihydrolipoyllysine | intracellular | 1.2.4.2 | BN406_01183 or BN406_02792 or BN406_02904 or BN406_02908 or BN406_02909 or BN406_05114 or BN406_06654 | -
MNXR55423_i: R09094 | H(+) + formate ⇌ CO(2) + H2 | intracellular | - | BN406_02862 or BN406_02864 or BN406_02866 or BN406_02867 or BN406_05084 or BN406_05085 or BN406_05086 or BN406_05087 | -
MNXR5662_i: RXN-13158.c | NAD(+) + (2R,3S)-3-isopropylmalate(2-) ⇌ NADH(2-) + CO(2) + 4-methyl-2-oxopentanoate | intracellular | 1.1.1.85 | BN406_03106 | -
MNXR4427_i: methanol:hydrogen-peroxide oxidoreductase | 2 H2O + formaldehyde ⇌ methanol + hydrogen peroxide | intracellular | 1.11.1.21, 1.11.1.6, 1.11.1.7 | BN406_00421 or BN406_05126 or BN406_03513 | -
MNXR14767_i: Cystathionine L-homocysteine-lyase (deaminating) | H2O + cystathionine ⇌ homocysteine zwitterion + NH4(+) + pyruvate | intracellular | 4.4.1.8 | BN406_01211 or BN406_04118 | -
MNXR56370_i: 2-Acetolactate pyruvate-lyase (carboxylating) | pyruvate + 2-Hydroxyethyl-ThPP ⇌ H(+) + 2-acetyllactate + Thiamine diphosphate | intracellular | 2.2.1.6 | BN406_00202 or BN406_01935 or BN406_01936 or BN406_02029 or BN406_03706 or BN406_03874 or BN406_04001 | -
MNXR30608_i: citrate hydroxymutase | isocitrate(3-) ⇌ citrate | intracellular | 4.2.1.3 | BN406_03030 | -
MNXR6217_i: 3-isopropylmalate dehydratase | (2S)-2-isopropylmalate(2-) ⇌ (2R,3S)-3-isopropylmalate(2-) | intracellular | 4.2.1.33 | BN406_03006 or BN406_02977 | -
BIOMASS_REACTION | glycine + L-tyrosine zwitterion + L-aspartate(1-) + L-lysinium(1+) + L-threonine zwitterion + L-isoleucine zwitterion + L-leucine zwitterion + L-valine zwitterion + L-argininium(1+) + L-asparagine zwitterion + glutamate(1-) + L-glutamine zwitterion + L-proline + L-histidine zwitterion + L-alanine zwitterion + L-serine + L-cysteine zwitterion + L-methionine zwitterion + L-phenylalanine + L-tryptophan zwitterion + AMP + GMP(3-) + CMP + UMP(2-) + dAMP + dGMP(2-) + dCMP(2-) + dTMP + glycogen + ATP → ADP + phosphate + biomass | biomass | - | - | -
MNXR17319_i: R07465 | 2-iminoacetate + C15815 + L-tyrosine zwitterion ⇌ 4-methyl-5-(2-phosphonatooxyethyl)thiazole(2-) | intracellular | - | BN406_05178 | -
MNXR17318_i: R07464 | 4-methyl-5-(2-phosphonatooxyethyl)thiazole(2-) ⇌ C15815 + 1-deoxy-D-xylulose 5-phosphate(2-) + L-tyrosine zwitterion | intracellular | - | BN406_05178 | -

Genes: BN406_02925, BN406_02926, BN406_02927, BN406_02928, BN406_02975, BN406_01240, BN406_01052, BN406_06793, BN406_01053, BN406_02540, BN406_03165, BN406_01356, BN406_03471, BN406_00984, BN406_03086, BN406_03966, BN406_04757, BN406_00202, BN406_01935, BN406_01936, BN406_02029, BN406_03706, BN406_03874, BN406_04001, BN406_00421, BN406_05126, BN406_03513, BN406_02846, BN406_02848, BN406_04918, BN406_06527, BN406_06528, BN406_05178, BN406_01211, BN406_04118, BN406_02789, BN406_02790, BN406_05113, BN406_03030, BN406_01178, BN406_01179, BN406_01180, BN406_01183, BN406_02792, BN406_02904, BN406_06651, BN406_06652, BN406_06654, BN406_06764, BN406_06765, BN406_06766, BN406_06773, BN406_02908, BN406_02909, BN406_05114, BN406_02862, BN406_02864, BN406_02866, BN406_02867, BN406_05084, BN406_05085, BN406_05086, BN406_05087, BN406_03106, BN406_03006, BN406_02977